AGORA2 Cutibacterium acnes SK187, a genome-scale metabolic model of Cutibacterium acnes SK187: subsystems with one or two reactions

Carbon fixation pathways in prokaryotes
- 3-hydroxypropanoyl-CoA(4-) <=> H2O + acryloyl-CoA(4-) in the cytosol. 3-Hydroxypropionyl-CoA hydro-lyase, encoded by WP_002515985.1.

Aminobenzoate degradation
- 4-nitrophenyl phosphate(2-) + H2O => H+ + phosphate + 4-Hydroxynitrobenzene, p-Nitrophenol in the cytosol. 4-Nitrophenyl phosphate phosphohydrolase (EC 3.1.3.1, 3.1.3.2, 3.1.3.41), encoded by WP_002515785.1 or WP_002517787.1 or WP_002515873.1 or WP_002515940.1.
- Dihydrophloroglucinol + H2O <=> 3-Hydroxy-5-oxohexanoate + H+ in the cytosol. Dihydrophloroglucinol hydrolase, encoded by HMPREF1034_RS08420.

Butanoate metabolism
- crotonoyl-CoA(4-) + H+ + NADH <=> Butanoyl-CoA + NAD+ in the cytosol. acyl-CoA dehydrogenase (butanoyl-CoA) (EC 1.3.8.1), encoded by HMPREF1034_RS02755.
- (R)-Acetoin + CoA + NAD+ <=> Acetaldehyde + Acetyl-CoA + H+ + NADH in the cytosol. acetoin dehydrogenase complex (EC 2.3.1.190), no gene assigned.

Polycyclic aromatic hydrocarbon degradation
- cis-1,2-Anthracenediol + NAD+ <=> 1,2-Anthracenediol + H+ + NADH in the cytosol. anthracene cis-1,2-dihydrodiol:NAD+ 1,2-oxidoreductase, encoded by WP_002518411.1.

Ether lipid metabolism
- Acyl coenzyme A + 1-Alkenylglycerophosphocholine <=> Choline plasmalogen + CoA + H+ in the cytosol. Acyl-CoA:1-O-alk-1-enyl-glycero-3-phosphocholine 2-O-acyltransferase, encoded by WP_002517543.1.

Stilbene, coumarine and lignin synthesis
- cis-beta-D-Glucosyl-2-hydroxycinnamate + H2O => cis-2-coumarate + D-glucose + H+ in the cytosol. Beta-D-Glucosyl-2-Coumarinate Glucohydrolase (EC 3.2.1.21), encoded by WP_002517802.1 or HMPREF1034_RS05915.

Atrazine degradation
- Biuret + H2O <=> Allophanate + Ammonium in the cytosol. biuret amidohydrolase, encoded by HMPREF1034_RS00625 or WP_002516961.1.
- Biuret + H2O + H+ <=> CO2 + Ammonium + Urea in the cytosol. Biuret amidohydrolase, encoded by HMPREF1034_RS00625 or WP_002516961.1.

C5-branched dibasic acid metabolism
- (3S)-Citryl-CoA <=> Acetyl-CoA + H+ + Oxaloacetate in the cytosol. (3S)-citryl-CoA oxaloacetate-lyase (acetyl-CoA-forming), encoded by HMPREF1034_RS02975 or WP_002517973.1.

Oxidative phosphorylation
- 4 H+ [cytosol] + 0.5 O2 [cytosol] + Ubiquinol-8 [cytosol] => H2O [cytosol] + 4 H+ [extracellular space] + Ubiquinone-8 [cytosol]. Cytochrome Cbb3 oxidase (Ubiquinol) (EC 1.10.3.10), encoded by 686659.3.1814_5.peg or 686659.3.1815_6.peg or 686659.3.1816_8.peg or 686659.3.1825_7.peg.
- H2O + Diphosphate => H+ + 2 phosphate in the cytosol. Inorganic Diphosphatase (EC 3.6.1.1), encoded by WP_002512977.1 or HMPREF1034_RS09115.

Cyanoamino acid metabolism
- Cyanoglucoside + H2O <=> Cyanohydrin + D-glucose in the cytosol. Cyanoglycoside glucohydrolase, encoded by WP_002517802.1 or HMPREF1034_RS05915.
- (Z)-Phenylacetaldehyde oxime <=> Benzyl cyanide + H2O in the cytosol. (Z)-phenylacetaldehyde-oxime hydro-lyase, encoded by HMPREF1034_RS10575 or WP_002515851.1 or WP_002517508.1.

Benzoate degradation
- 4-Carboxy-2-hydroxymuconate semialdehyde + H2O <=> 4-Carboxy-2-oxo-4-pentenoate + Formate + H+ in the cytosol. 4-Carboxy-2-hydroxymuconate semialdehyde Hydrolase, encoded by HMPREF1034_RS08420.
- 2-Carboxy-2,5-dihydro-5-oxofuran-2-acetate + H+ => 5-Oxo-4,5-dihydrofuran-2-acetate + CO2 in the cytosol. 4-carboxymuconolactone decarboxylase (EC 4.1.1.44), encoded by WP_002516614.1.

Toluene degradation
- 4-Methylmuconolactone <=> 3-Methylmuconolactone in the cytosol. 4-Carboxymethyl-4-methylbut-2-en-1,4-olide methylmutase, encoded by WP_002514701.1.

Nicotine degradation
- 2,6-Dihydroxypseudooxynicotine + H2O <=> 2,6-Dihydroxypyridine + 4-Methylaminobutyrate + H+ in the cytosol. 2,6-dihydroxypseudooxynicotine hydrolase, encoded by HMPREF1034_RS08420.
- 2,3-Dimethylmalate <=> Propionate + Pyruvate in the cytosol. 2,3-Dimethylmalate pyruvate-lyase, encoded by WP_002515597.1.

Steroid metabolism
- 11-deoxycorticosterone <=> 20-Hydroxy-3-oxopregn-4-en-21-al in the cytosol. 11-Deoxycorticosterone ketol-isomerase, encoded by HMPREF1034_RS03275.

Alkaloid synthesis
- ecgonine <=> pseudoecgonine in the cytosol. Ecgonine Isomerase, cytoplasmic, encoded by HMPREF1034_RS10590.

Heparan sulfate degradation
- H2O + Lactulose => D-Fructose + D-Galactose in the cytosol. B-galactosidase (Lactulose), encoded by 686659.3.706_12.peg or 686659.3.707_12.peg.

Bile acid metabolism
- Glycodeoxycholic Acid + H2O => deoxycholic acid + Glycine + H+ in the extracellular space. Glycodeoxycholate hydrolysis by bile salt hydrolase (EC 3.5.1.24), encoded by WP_032505169.1.
- H2O + Taurodeoxycholic acid => deoxycholic acid + Taurine in the extracellular space. Taurodeoxycholate hydrolysis by bile salt hydrolase (EC 3.5.1.24), encoded by WP_032505169.1.

tRNA Charging
- L-Glutamyl-tRNA(Glu) + H+ + NADPH => L-Glutamate 1-semialdehyde + NADP+ + tRNA (Glu) in the cytosol. glutamyl-tRNA reductase (EC 1.2.1.70), encoded by WP_002531195.1 or HMPREF1034_RS08905.
- ATP + L-glutamate + tRNA (Glu) => AMP + L-Glutamyl-tRNA(Glu) + Diphosphate in the cytosol. Glutamyl-tRNA synthetase (EC 6.1.1.17), encoded by HMPREF1034_RS07610.

Geraniol degradation
- H2O + NAD+ + trans-Citral <=> Geranic acid + 2 H+ + NADH in the cytosol. geranial:NAD+ oxidoreductase, encoded by HMPREF1034_RS08860 or WP_002517116.1.

Tetrahydrobiopterin metabolism
- GTP + H2O => 7,8-dihydroneopterin 3-triphosphate(4-) + Formate + H+ in the cytosol. GTP Cyclohydrolase I (EC 3.5.4.16), encoded by 686659.3.315_1.peg.
- 4a-hydroxytetrahydrobiopterin => 6,7-dihydrobiopterin + H2O in the cytosol. Tetrahydrobiopterin-4A-Carbinolamine Dehydratase, encoded by WP_002517162.1.

Xylene degradation
- 2-Hydroxy-6-oxo-7-methylocta-2,4-dienoate + H2O <=> H+ + Isobutyrate, 2-Methylpropanoate + 2-Oxopent-4-enoate in the cytosol. 2-Hydroxy-6-oxo-7-methylocta-2,4-dienoate acylhydrolase, encoded by HMPREF1034_RS08420.
- Acetate + H+ + 2-Oxopent-4-enoate <=> 2-Hydroxy-6-oxo-hept-2,4-dienoate + H2O in the cytosol. 2-hydroxymuconic semi-aldehyde (m-xylene), encoded by HMPREF1034_RS08420.

Glycosphingolipid metabolism
- gibberellin A1(1-) + H2O => GA2 + D-Galactose in the cytosol. Beta-Galactosidase (EC 3.2.1.23), encoded by HMPREF1034_RS0111050 or WP_002517669.1 or HMPREF1034_RS07220 or WP_002525147.1 or HMPREF1034_RS07215.

Ascorbate and aldarate metabolism
- L-gulono-1,4-lactone + H2O <=> L-gulonate + H+ in the cytosol. L-Gulono-1,4-lactone lactonohydrolase, encoded by WP_002524074.1.

Histone phosphorylation
- Protein serine <=> [Protein]-D-serine in the cytosol. [Protein]-L-serine epimerase, encoded by HMPREF1034_RS07330 or WP_002517637.1.

Limonene and pinene degradation
- cis-2-Methyl-5-isopropylhexa-2,5-dienal + H2O + NAD+ <=> cis-2-Methyl-5-isopropylhexa-2,5-dienoic acid + 2 H+ + NADH in the cytosol. cis-2-Methyl-5-isopropylhexa-2,5-dienal dehydrogenase, encoded by HMPREF1034_RS08860 or WP_002517116.1.
- H2O + NAD+ + trans-2-Methyl-5-isopropylhexa-2,5-dienal <=> 2 H+ + NADH + trans-2-Methyl-5-isopropylhexa-2,5-dienoic acid in the cytosol. trans-2-Methyl-5-isopropylhexa-2,5-dienal dehydrogenase, encoded by WP_002517116.1 or HMPREF1034_RS08860.

O-glycan degradation
- GT1b + H2O => N-acetylneuraminate + GD1b in the cytosol. Sialidase, Cytosol (Neu2), encoded by HMPREF1034_RS06120.

Nitrogen metabolism
- Ferricytochrome c + H2O + Nitric oxide <=> Ferrocytochrome C + 2 H+ + Nitrite in the cytosol. Cytochrome cd1 nitrite reductase (EC:1.7.2.1), encoded by 686659.3.156_43.peg.

Oxalate metabolism
- ATP + CoA + H+ + oxalate(2-) <=> AMP + oxalyl-CoA + Diphosphate in the cytosol. Oxalate:CoA ligase (AMP-forming) (EC 6.2.1.8), encoded by WP_002515055.1 or HMPREF1034_RS08440.

Vitamin A metabolism
- NAD+ + All-trans-Retinol <=> H+ + NADH + All-trans-Retinal in the cytosol. Retinol Dehydrogenase (All-Trans) (EC 1.1.1.1, 1.1.1.105), encoded by WP_002515577.1 or HMPREF1034_RS03475 or HMPREF1034_RS10165 or HMPREF1034_RS05710.
- All-trans-Retinol <=> 11-cis-retinol in the cytosol. Retinol Isomerase (11-Cis) (EC 5.2.1.7), encoded by WP_002515576.1.

Carbon fixation in photosynthetic organisms
- H2O + Sedoheptulose 1,7-bisphosphate => phosphate + Sedoheptulose 7-phosphate in the cytosol. Sedoheptulose 1,7-bisphosphate 1-phosphohydrolase, encoded by WP_002518899.1.

Taurine and hypotaurine metabolism
- L-arginine + Taurine <=> Ornithine + Taurocyamine in the cytosol. L-arginine:taurine amidinotransferase, encoded by WP_002517485.1 or HMPREF1034_RS08260.

ROS detoxification
- Hydrogen peroxide + Reduced thioredoxin => 2 H2O + Oxidized thioredoxin in the cytosol. hydrogen peroxide reductase (thioredoxin) (EC 1.11.1.7), encoded by WP_002517223.1 or HMPREF1034_RS10435 or HMPREF1034_RS08100 or WP_002519273.1.
- 2 Hydrogen peroxide => 2 H2O + O2 in the cytosol. Hydrogen-Peroxide:Hydrogen-Peroxide Oxidoreductase Ec:1.11.1.6, encoded by (WP_002515777.1 or HMPREF1034_RS09830) or (WP_002515777.1 or HMPREF1034_RS09830).

CoA catabolism
- N-[(R)-pantothenoyl]-L-cysteinate + ATP <=> N-((R)-4-Phosphopantothenoyl)-L-cysteine + ADP + H+ in the cytosol. ATP:Pantothenate 4-Phosphotransferase (EC 2.7.1.33), encoded by HMPREF1034_RS06775.

Bile acid synthesis
- NAD+ + 5beta-cholestane-3alpha,7alpha,26-triol <=> H+ + NADH + 3alpha,7alpha-dihydroxy-5beta-cholestan-26-al in the cytosol. Alcohol Dehydrogenase Bile Acid Biosynthesis, encoded by HMPREF1034_RS10165 or WP_002515577.1 or HMPREF1034_RS03475 or HMPREF1034_RS05710.